Organism: Homo sapiens
Category: Metabolite Pathway / Metabolic

## Reactions
1. NADH + Dihydroxyacetone phosphate + Hydrogen Ion => NAD + Glycerol 3-phosphate; enzyme: Glycerol-3-phosphate dehydrogenase [NAD(+)], cytoplasmic (GPD1)
2. Tetradecanoyl-CoA + Glycerol 3-phosphate => Coenzyme A + LPA(14:0/0:0); enzyme: Glycerol-3-phosphate acyltransferase 1, mitochondrial (GPAM)
3. LPA(14:0/0:0) + Docosanoyl-CoA => Coenzyme A + PA(14:0/22:0); enzyme: 1-acyl-sn-glycerol-3-phosphate acyltransferase alpha (AGPAT1)
4. Water + PA(14:0/22:0) => DG(14:0/22:0/0:0) + Phosphate; enzyme: Phosphatidate phosphatase LPIN1 (LPIN1)
5. DG(14:0/22:0/0:0) + Arachidonyl-CoA => Coenzyme A + TG(14:0/22:0/20:4(5Z,8Z,11Z,14Z)); enzyme: Diacylglycerol O-acyltransferase 1 (DGAT1)

## Linked pathways
Glycolysis via Dihydroxyacetone phosphate

## Proteins
Glycerol-3-phosphate acyltransferase 1, mitochondrial (GPAM, Q9HCL2); Glycerol-3-phosphate dehydrogenase [NAD(+)], cytoplasmic (GPD1, P21695); 1-acyl-sn-glycerol-3-phosphate acyltransferase alpha (AGPAT1, Q99943); Diacylglycerol O-acyltransferase 1 (DGAT1, O75907); Phosphatidate phosphatase LPIN1 (LPIN1, Q14693)

## Metabolites
Arachidonyl-CoA; Coenzyme A; DG(14:0/22:0/0:0); Dihydroxyacetone phosphate; Docosanoyl-CoA; Glycerol 3-phosphate; Hydrogen Ion; LPA(14:0/0:0); NAD; NADH; PA(14:0/22:0); Phosphate; TG(14:0/22:0/20:4(5Z,8Z,11Z,14Z)); Tetradecanoyl-CoA; Water

## Description
A triglyceride (TG, triacylglycerol, TAG, or triacylglyceride) is an ester derived from glycerol and three fatty acids. Triglycerides are the main constituents of body fat in humans and other animals, as well as vegetable fat. They are also present in the blood to enable the bidirectional transference of adipose fat and blood glucose from the liver, and are a major component of human skin oils. (Wikipedia) De novo biosynthesis of triglycerides is also known as the phosphatidic acid pathway, and it is mainly associated with the liver and adipose tissue. All membrane-localized enzymes are coloured dark green in the image. First, dihydroxyacetone phosphate (or glycerone phosphate) from glycolysis is used by the cytosolic enzyme glycerol-3-phosphate dehydrogenase [NAD(+)] to synthesize sn-glycerol 3-phosphate. Second, the mitochondrial outer membrane enzyme glycerol-3-phosphate acyltransferase esterifies an acyl-group to the sn-1 position of sn-glycerol 3-phosphate to form 1-acyl-sn-glycerol 3-phosphate (lysophosphatidic acid or LPA). The next three steps are localized to the endoplasmic reticulum membrane. The enzyme 1-acyl-sn-glycerol-3-phosphate acyltransferase converts LPA into phosphatidic acid (1,2-diacyl-sn-glycerol 3-phosphate) by esterifying an acyl-group to the sn-2 position of the glycerol backbone. Next, magnesium-dependent phosphatidate phosphatase catalyzes the conversion of phosphatidic acid into diacylglycerol. Last, the enzyme diacylglycerol O-acyltransferase synthesizes triacylglycerol from diacylglycerol and a fatty acyl-CoA.

## References
PMID 18238778, PMID 21873652, PMID 16214399, PMID 8944226, PMID 24549054, PMID 7772607, PMID 14702039, PMID 17974005

Pathway: De Novo Triacylglycerol Biosynthesis TG(14:0/22:0/20:4(5Z,8Z,11Z,14Z)) (SMP0016346, PW017221)